Pathway: Sulfur relay system - Streptococcus constellatus subsp. pharyngis C818
KEGG pathway scos04122
Organism: Streptococcus constellatus subsp. pharyngis C818 (Prokaryotes > Bacteria > Bacilli > Streptococcus)
The steps and any description are KEGG's general ones. This genome's genes are matched to them by orthology.
Class: Genetic Information Processing > Folding, sorting and degradation

Ubiquitin and ubiquitin-like proteins (Ubls) are signalling messengers that control many cellular functions, such as cell proliferation, apoptosis, and DNA repair. It is suggested that Ub-protein modification evolved from prokaryotic sulfurtransfer systems. Molybdenum cofactor (Moco) and thiamin are sulfur-containing cofactors whose biosynthesis includes a key sulfur transfer step that uses unique sulfur carrier proteins, MoaD and ThiS. Ubiquitin, MoaD, and ThiS are all structurally related proteins whose C-termini are activated through adenylation by homologous E1-like enzymes. s2T biosynthesis may share similar chemistry with Moco and thiamin synthesis. In Saccharomyces cerevisiae, Urm1 and Uba4 function as part of a ubl protein conjugation system, though they have sequence homology to bacterial sulfur-transfer enzymes and the ability to function in sulfur transfer.

[Interactions and regulation (reference wiring, genes placed by orthology)]
* csdA/SCR2_1010 [iscS] activates thiI.

[Genes]
* csdA (SCR2_0717): putative aminotransferase [K04487; EC 2.8.1.7]
* SCR2_1010: putative cysteine desulfurase [K04487; EC 2.8.1.7]
* mnmA (SCR2_1869): tRNA (5-methylaminomethyl-2-thiouridylate)-methyltransferase [K00566; EC 2.8.1.13]
* thiI (SCR2_1009): thiamine biosynthesis/tRNA modification protein ThiI [K03151; EC 2.8.1.4]
